One subsystem of AGORA2 Escherichia coli EC302 04, a genome-scale metabolic model of Escherichia coli EC302 04, version 2.01: 5 reactions and 8 genes.

- ATP + proton + Propionate -> Propinol adenylate + Diphosphate in the cytosol. Propanoate:CoA ligase (AMP-forming) irreversible, encoded by C381_RS01110 or WP_000078204.1.
- Propinol adenylate + Coenzyme A <-> AMP + proton + Propanoyl-CoA in the cytosol. Propinol Adenylate:Coa Ligase (AMP-Forming) Ec:6.2.1.17 Ec:6.2.1.1, encoded by C381_RS01110 or WP_000078204.1.
- ATP + D-glycerate -> 3-Phospho-D-glycerate + ADP + proton in the cytosol. ATP:(R)-Glycerate 3-Phosphotransferase Ec:2.7.1.31, encoded by (C381_RS07415 or WP_001469126.1) or (C381_RS08775 or WP_001302086.1 or C381_RS18420).
- Isocitrate + Nicotinamide adenine dinucleotide phosphate <-> oxalatosuccinate(3-) + proton + Nicotinamide adenine dinucleotide phosphate - reduced in the cytosol. Isocitrate:NADP+ Oxidoreductase (Decarboxylating) Ec:1.1.1.42, encoded by C381_RS15260.
- oxalatosuccinate(3-) + proton -> 2-Oxoglutarate + Carbon dioxide in the cytosol. Oxalosuccinate:NADP+ Oxidoreductase (Decarboxylating) Ec:1.1.1.42, encoded by C381_RS15260.

Subsystem: Unassigned